pyridoxal 5'-phosphate salvage II (plants) in an organism or community that the file does not name
Subsystem of filtered-Reactions.tbl (DriesClose/Validation-PaRMMoSaHN), a genome-scale metabolic model of an organism or community that the file does not name. It holds 3 reactions and 1 gene.

1. ATP:pyridoxal 5'-phosphotransferase, EC 2.7.1.35
   ATP + Pyridoxal => H+ + ADP + Pyridoxal phosphate  (cytosol)
   Genes: MAHDIM_02825

2. ATP:pyridoxine 5'-phosphotransferase, EC 2.7.1.35
   ATP + Pyridoxol => H+ + ADP + Pyridoxine phosphate  (cytosol)
   Genes: MAHDIM_02825

3. ATP:pyridoxal 5'-phosphotransferase, EC 2.7.1.35
   ATP + PM => H+ + ADP + Pyridoxamine phosphate  (cytosol)
   Genes: MAHDIM_02825